Purine and Pyrimidine Biosynthesis in Pantoea dispersa
Subsystem of Pantoea.dispersa_13_model (LanCong07/maize), a genome-scale metabolic model of Pantoea dispersa. It holds 4 reactions and 1 gene.
The model file names no subsystems; reactions are grouped by the subsystem or pathway that their identifiers have in BiGG, VMH, KEGG or MetaCyc, so a group may be only a fragment of its pathway.

reaction | equation | compartment | EC | gene rule | PMID
GLUPRT: Glutamine phosphoribosyldiphosphate amidotransferase | L-Glutamine + H2O + 5-Phospho-alpha-D-ribose 1-diphosphate → L-Glutamate + Diphosphate + 5-Phospho-beta-D-ribosylamine | cytosol | 2.4.2.14 | - | -
PRAGSr: Phosphoribosylglycinamide synthase | ATP + Glycine + 5-Phospho-beta-D-ribosylamine ⇌ ADP + N1-(5-Phospho-D-ribosyl)glycinamide + H+ + Phosphate | cytosol | 6.3.4.13 | - | -
GART: GAR transformylase-T | ATP + Formate + N1-(5-Phospho-D-ribosyl)glycinamide → ADP + N2-Formyl-N1-(5-phospho-D-ribosyl)glycinamide + H+ + Phosphate | cytosol | 2.1.2.- | - | -
PRFGS: Phosphoribosylformylglycinamidine synthase | ATP + N2-Formyl-N1-(5-phospho-D-ribosyl)glycinamide + L-Glutamine + H2O → ADP + 2-(Formamido)-N1-(5-phospho-D-ribosyl)acetamidine + L-Glutamate + 2 H+ + Phosphate | cytosol | 6.3.5.3 | bin1_SPAdes_re_assembly_contigs_fa_33 | -